Methionine Metabolism in Christensenella minuta DSM 22607
Subsystem of EMBL GEMs Christensenella minuta DSM 22607, a genome-scale metabolic model of Christensenella minuta DSM 22607. It holds 14 reactions and 12 genes.
The model file names no subsystems; reactions are grouped by the subsystem or pathway that their identifiers have in BiGG, VMH, KEGG or MetaCyc, so a group may be only a fragment of its pathway.

reaction | equation | compartment | EC | gene rule | PMID
Homoserine O trans acetylase | Acetyl-CoA + L-Homoserine <-> CoA + O Acetyl L homoserine | cytosol | 2.3.1.31 | metA [WP_066518071_1] or B1H56_RS02325 [WP_066521588_1] | -
O acetylhomoserine  thiol  lyase | Hydrogen sulfide + O Acetyl L homoserine -> Acetate + H+ + L-Homocysteine | cytosol | 2.5.1.49 | B1H56_RS02325 [WP_066521588_1] or B1H56_RS07720 [WP_066521862_1] | -
Adenosylhomocysteinase | S-Adenosyl-L-homocysteine + H2O <-> Adenosine + L-Homocysteine | cytosol | 3.3.1.1 | B1H56_RS04750 [WP_066518377_1] | -
Homocysteine S-methyltransferase | S-Adenosyl-L-methionine + L-Homocysteine -> S-Adenosyl-L-homocysteine + H+ + L-Methionine | cytosol | 2.1.1.10 | B1H56_RS12620 [WP_066521112_1] | -
Methionine adenosyltransferase | ATP + H2O + L-Methionine -> S-Adenosyl-L-methionine + Phosphate + Diphosphate | cytosol | 2.5.1.6 | metK [WP_066522417_1] | -
Methionine oxidation (spontaneous) | Hydrogen peroxide + L-Methionine -> H2O + L-Methionine Sulfoxide | cytosol | - | none (spontaneous) | -
L-methionine-S-oxide reductase | L-Methionine Sulfoxide + Reduced thioredoxin -> H2O + L-Methionine + Oxidized thioredoxin | cytosol | 1.8.4.14 | msrA [WP_066521662_1] or msrB [WP_066522562_1] or (trxA [WP_066520167_1] and msrA [WP_066521662_1]) or (msrA [WP_066521662_1] and B1H56_RS06245 [WP_066739783_1]) | -
Methionine oxidation 2 (spontaneous) | Hydrogen peroxide + L-Methionine -> H2O + L-methionine-R-sulfoxide | cytosol | - | none (spontaneous) | -
L-methionine-R-sulfoxide reductase | L-methionine-R-sulfoxide + Reduced thioredoxin -> H2O + L-Methionine + Oxidized thioredoxin | cytosol | 1.8.4.14 | msrB [WP_066522562_1] | -
Methionine synthase | 5-Methyltetrahydrofolate + L-Homocysteine -> H+ + L-Methionine + 5,6,7,8-Tetrahydrofolate | cytosol | 2.1.1.13 | B1H56_RS02545 [WP_066521489_1] | -
Homoserine O-succinyltransferase | L-Homoserine + Succinyl-CoA -> CoA + O-Succinyl-L-homoserine | cytosol | 2.3.1.46 | metA [WP_066518071_1] | -
O-succinylhomoserine lyase (L-cysteine) | L-Cysteine + O-Succinyl-L-homoserine -> L-Cystathionine + H+ + Succinate | cytosol | 2.5.1.48 | B1H56_RS02325 [WP_066521588_1] | -
Cystathionine b-lyase | L-Cystathionine + H2O -> L-Homocysteine + Ammonium + Pyruvate | cytosol | 4.4.1.8 | B1H56_RS02325 [WP_066521588_1] or B1H56_RS13680 [WP_066522801_1] | -
O-succinylhomoserine lyase (H2S) | Hydrogen sulfide + O-Succinyl-L-homoserine -> H+ + L-Homocysteine + Succinate | cytosol | 2.5.1.48 | B1H56_RS02325 [WP_066521588_1] | -

Genes: B1H56_RS04750, B1H56_RS02325, B1H56_RS07720, B1H56_RS13680, B1H56_RS12620, metA, metK, B1H56_RS02545, msrA, msrB, trxA, B1H56_RS06245